Sesquiterpenoid and triterpenoid biosynthesis - Sphingomonas sp. CL5.1
KEGG pathway spcl00909
Organism: Sphingomonas sp. CL5.1 (Prokaryotes > Bacteria > Alphaproteobacteria > Sphingomonas)
Projected from a reference pathway through KEGG orthologs, so not all of it need apply to this organism.
Class: Metabolism > Metabolism of terpenoids and polyketides

Sesquiterpenoids (C15 terpenoids) are a group of terpenoids consisting of three isoprene units. They are derive from farnesyl diphosphate (FPP) and can be cyclized to produce various skeletal structures. Sesquiterpenoid biosynthesis begins with the loss of diphosphate from FPP under the action of sesquiterpene synthesis enzymes, generating an allylic cation that is highly susceptible to intramolecular attacks. Cyclization of the farnesyl cation may take place onto either of the remaining double bonds with the result that 6-, 10-, or 11-membered rings may be formed. Many sesquiterpenoids have been isolated from plants, fungi, marine organisms, and Streptomyces species. This map shows a few examples of acyclic and cyclic sesquiterpenoids.

Reactions:
- Squalene <=> Diploptene (R07322, EC 5.4.99.17). Catalysed by squalene-hopene/tetraprenyl-beta-curcumene cyclase: shc (F9288_08510).
- Squalene => Diplopterol. Squalene + H2O <=> Diplopterol (R07323, EC 4.2.1.129). Catalysed by squalene-hopene/tetraprenyl-beta-curcumene cyclase: shc.
